One subsystem of Achromobacter xylosoxidans G1413 (cristalzucsd/Achromobacter_xylosoxidans), a genome-scale metabolic model of Achromobacter xylosoxidans: 159 reactions and 32 genes (part 1 of 2).
The model file names no subsystems; reactions are grouped by the subsystem or pathway that their identifiers have in BiGG, VMH, KEGG or MetaCyc, so a group may be only a fragment of its pathway.

- Sn-Glycero-3-phosphocholine + H2O → H+ + Glycerol 3-phosphate + Choline in the cytoplasm. Glycerophosphodiester phosphodiesterase (Glycerophosphocholine) (EC 3.1.4.46, 3.1.4.2), encoded by fig|222.441.peg.4038.
- Glycerol 3-phosphate + CDP-1,2-dioctadecanoylglycerol → H+ + CMP + Phosphatidylglycerophosphate (dioctadecanoyl, n-C18:0) in the cytoplasm. Phosphatidylglycerol synthase (n-C18:0) (EC 2.7.8.5), encoded by fig|222.441.peg.5585.
- H2O + Phosphatidylglycerophosphate (dioctadecanoyl, n-C18:0) → Phosphate + Phosphatidylglycerol (dioctadecanoyl, n-C18:0) in the cytoplasm. Phosphatidylglycerol phosphate phosphatase (n-C18:0) (EC 3.1.3.27), encoded by fig|222.441.peg.1896.
- Glycerol 3-phosphate + Cis-tetradec-7-enoyl-[acyl-carrier protein] (n-C14:1) → 1-tetradec-7-enoyl-sn-glycerol 3-phosphate + Acyl carrier protein in the cytoplasm. Glycerol-3-phosphate acyltransferase (C14:1) (EC 2.3.1.15), encoded by fig|222.441.peg.6287.
- Cis-tetradec-7-enoyl-[acyl-carrier protein] (n-C14:1) + 1-tetradec-7-enoyl-sn-glycerol 3-phosphate → 1,2-ditetradec-7-enoyl-sn-glycerol 3-phosphate + Acyl carrier protein in the cytoplasm. 1-tetradec-7-enoyl-sn-glycerol 3-phosphate O-acyltransferase (n-C14:1) (EC 2.3.1.51), encoded by fig|222.441.peg.263 or fig|222.441.peg.6816.
- H+ + 1,2-ditetradec-7-enoyl-sn-glycerol 3-phosphate + CTP → CDP-1,2-ditetradec-7-enoylglycerol + Diphosphate in the cytoplasm. CDP-diacylglycerol synthetase (n-C14:1) (EC 2.7.7.41), encoded by fig|222.441.peg.3318.
- Glycerol 3-phosphate + CDP-1,2-ditetradec-7-enoylglycerol → Phosphatidylglycerophosphate (ditetradec-7-enoyl, n-C14:1) + H+ + CMP in the cytoplasm. Phosphatidylglycerol synthase (n-C14:1), encoded by fig|222.441.peg.1147.
- Phosphatidylglycerophosphate (ditetradec-7-enoyl, n-C14:1) + H2O → Phosphate + Phosphatidylglycerol (ditetradec-7-enoyl, n-C14:1) in the cytoplasm. Phosphatidylglycerol phosphate phosphatase (n-C14:1), encoded by fig|222.441.peg.1896.
- L-Serine + CDP-1,2-ditetradec-7-enoylglycerol → H+ + CMP + Phosphatidylserine (ditetradec-7-enoyl, n-C14:1) in the cytoplasm. Phosphatidylserine syntase (n-C14:1), encoded by fig|222.441.peg.6510.
- H+ + Phosphatidylserine (ditetradec-7-enoyl, n-C14:1) → Phosphatidylethanolamine (ditetradec-7-enoyl, n-C14:1) + CO2 in the cytoplasm. Phosphatidylserine decarboxylase (n-C14:1), encoded by fig|222.441.peg.3859.
- Glycerol 3-phosphate + Cis-octadec-11-enoyl-[acyl-carrier protein] (n-C18:1) → 1-octadec-11-enoyl-sn-glycerol 3-phosphate + Acyl carrier protein in the cytoplasm. Glycerol-3-phosphate acyltransferase (C18:1) (EC 2.3.1.15), encoded by fig|222.441.peg.6287.
- 1-octadec-11-enoyl-sn-glycerol 3-phosphate + Cis-octadec-11-enoyl-[acyl-carrier protein] (n-C18:1) → 1,2-dioctadec-11-enoyl-sn-glycerol 3-phosphate + Acyl carrier protein in the cytoplasm. 1-octadec-7-enoyl-sn-glycerol 3-phosphate O-acyltransferase (n-C18:1) (EC 2.3.1.51), encoded by fig|222.441.peg.263 or fig|222.441.peg.6816.
- H+ + 1,2-dioctadec-11-enoyl-sn-glycerol 3-phosphate + CTP → Diphosphate + CDP-1,2-dioctadec-11-enoylglycerol in the cytoplasm. CDP-diacylglycerol synthetase (n-C18:1) (EC 2.7.7.41), encoded by fig|222.441.peg.3318.
- Glycerol 3-phosphate + CDP-1,2-dioctadec-11-enoylglycerol → H+ + CMP + Phosphatidylglycerophosphate (dioctadec-11-enoyl, n-C18:1) in the cytoplasm. Phosphatidylglycerol synthase (n-C18:1) (EC 2.7.8.5), encoded by fig|222.441.peg.5585.
- H2O + Phosphatidylglycerophosphate (dioctadec-11-enoyl, n-C18:1) → Phosphate + Phosphatidylglycerol (dioctadec-11-enoyl, n-C18:1) in the cytoplasm. Phosphatidylglycerol phosphate phosphatase (n-C18:1) (EC 3.1.3.27), encoded by fig|222.441.peg.1896.
- 2 S-Adenosyl-L-methionine + Phosphatidylglycerol (dioctadec-11-enoyl, n-C18:1) → 2 H+ + 2 S-Adenosyl-L-homocysteine + Cyclopropane phosphatidylglycerol (dioctadec-11,12-cyclo-anoyl, n-C18:0 cyclo) in the cytoplasm. Cyclopropane fatty acid synthase (Phosphatidylglycerol, n-C18:0) (EC 2.1.1.79), encoded by fig|222.441.peg.4579 or fig|222.441.peg.5656 or fig|222.441.peg.1977.
- L-Serine + CDP-1,2-dioctadec-11-enoylglycerol → H+ + Phosphatidylserine (dioctadec-11-enoyl, n-C18:1) + CMP in the cytoplasm. Phosphatidylserine syntase (n-C18:1) (EC 2.7.8.8), encoded by fig|222.441.peg.6510.
- H+ + Phosphatidylserine (dioctadec-11-enoyl, n-C18:1) → Phosphatidylethanolamine (dioctadec-11-enoyl, n-C18:1) + CO2 in the cytoplasm. Phosphatidylserine decarboxylase (n-C18:1) (EC 4.1.1.65), encoded by fig|222.441.peg.3859.
- 2 S-Adenosyl-L-methionine + Phosphatidylethanolamine (dioctadec-11-enoyl, n-C18:1) → 2 H+ + 2 S-Adenosyl-L-homocysteine + Cyclopropane phosphatidylethanolamine (dioctadec-11,12-cyclo-anoyl, n-C18:0 cyclo) in the cytoplasm. Cyclopropane fatty acid synthase (Phosphatidylethanolamine, n-C18:0) (EC 2.1.1.79), encoded by fig|222.441.peg.4579 or fig|222.441.peg.5656 or fig|222.441.peg.1977.
- Glycerol 3-phosphate + Myristoyl-ACP (n-C14:0ACP) → 1-tetradecanoyl-sn-glycerol 3-phosphate + Acyl carrier protein in the cytoplasm. Glycerol-3-phosphate acyltransferase (C14:0) (EC 2.3.1.15), encoded by fig|222.441.peg.6291.
- 1-tetradecanoyl-sn-glycerol 3-phosphate + Myristoyl-ACP (n-C14:0ACP) → 1,2-ditetradecanoyl-sn-glycerol 3-phosphate + Acyl carrier protein in the cytoplasm. 1-tetradecanoyl-sn-glycerol 3-phosphate O-acyltransferase (n-C14:0) (EC 2.3.1.51), encoded by fig|222.441.peg.263 or fig|222.441.peg.6816.
- H+ + CTP + 1,2-ditetradecanoyl-sn-glycerol 3-phosphate → CDP-1,2-ditetradecanoylglycerol + Diphosphate in the cytoplasm. CDP-diacylglycerol synthetase (n-C14:0) (EC 2.7.7.41), encoded by fig|222.441.peg.3318.
- Glycerol 3-phosphate + CDP-1,2-ditetradecanoylglycerol → H+ + Phosphatidylglycerophosphate (ditetradecanoyl, n-C14:0) + CMP in the cytoplasm. Phosphatidylglycerol synthase (n-C14:0), encoded by fig|222.441.peg.5585.
- Phosphatidylglycerophosphate (ditetradecanoyl, n-C14:0) + H2O → Phosphate + Phosphatidylglycerol (ditetradecanoyl, n-C14:0) in the cytoplasm. Phosphatidylglycerol phosphate phosphatase (n-C14:0), encoded by fig|222.441.peg.1896.
- Glycerol 3-phosphate + Palmitoyl-ACP (n-C16:0ACP) → 1-hexadecanoyl-sn-glycerol 3-phosphate + Acyl carrier protein in the cytoplasm. Glycerol-3-phosphate acyltransferase (C16:0) (EC 2.3.1.15), encoded by fig|222.441.peg.6287.
- 1-hexadecanoyl-sn-glycerol 3-phosphate + Palmitoyl-ACP (n-C16:0ACP) → 1,2-dihexadecanoyl-sn-glycerol 3-phosphate + Acyl carrier protein in the cytoplasm. 1-hexadecanoyl-sn-glycerol 3-phosphate O-acyltransferase (n-C16:0) (EC 2.3.1.51), encoded by fig|222.441.peg.263 or fig|222.441.peg.6816.
- 1,2-dihexadecanoyl-sn-glycerol 3-phosphate + H+ + CTP → Diphosphate + CDP-1,2-dihexadecanoylglycerol in the cytoplasm. CDP-diacylglycerol synthetase (n-C16:0) (EC 2.7.7.41), encoded by fig|222.441.peg.3318.
- Glycerol 3-phosphate + CDP-1,2-dihexadecanoylglycerol → H+ + Phosphatidylglycerophosphate (dihexadecanoyl, n-C16:0) + CMP in the cytoplasm. Phosphatidylglycerol synthase (n-C16:0) (EC 2.7.8.5), encoded by fig|222.441.peg.5585.
- Phosphatidylglycerophosphate (dihexadecanoyl, n-C16:0) + H2O → Phosphate + Phosphatidylglycerol (dihexadecanoyl, n-C16:0) in the cytoplasm. Phosphatidylglycerol phosphate phosphatase (n-C16:0) (EC 3.1.3.27), encoded by fig|222.441.peg.1896.
- L-Serine + CDP-1,2-dihexadecanoylglycerol → H+ + Phosphatidylserine (dihexadecanoyl, n-C16:0) + CMP in the cytoplasm. Phosphatidylserine syntase (n-C16:0) (EC 2.7.8.8), encoded by fig|222.441.peg.6510.
- H+ + Phosphatidylserine (dihexadecanoyl, n-C16:0) → Phosphatidylethanolamine (dihexadecanoyl, n-C16:0) + CO2 in the cytoplasm. Phosphatidylserine decarboxylase (n-C16:0) (EC 4.1.1.65), encoded by fig|222.441.peg.3859.
- Glycerol 3-phosphate + Cis-hexadec-9-enoyl-[acyl-carrier protein] (n-C16:1) → 1-hexadec-9-enoyl-sn-glycerol 3-phosphate + Acyl carrier protein in the cytoplasm. Glycerol-3-phosphate acyltransferase (C16:1) (EC 2.3.1.15), encoded by fig|222.441.peg.6287.
- Cis-hexadec-9-enoyl-[acyl-carrier protein] (n-C16:1) + 1-hexadec-9-enoyl-sn-glycerol 3-phosphate → 1,2-dihexadec-9-enoyl-sn-glycerol 3-phosphate + Acyl carrier protein in the cytoplasm. 1-hexadec-7-enoyl-sn-glycerol 3-phosphate O-acyltransferase (n-C16:1) (EC 2.3.1.51), encoded by fig|222.441.peg.263 or fig|222.441.peg.6816.
- H+ + CTP + 1,2-dihexadec-9-enoyl-sn-glycerol 3-phosphate → CDP-1,2-dihexadec-9-enoylglycerol + Diphosphate in the cytoplasm. CDP-diacylglycerol synthetase (n-C16:1) (EC 2.7.7.41), encoded by fig|222.441.peg.3318.
- CDP-1,2-dihexadec-9-enoylglycerol + L-Serine → H+ + Phosphatidylserine (dihexadec-9-enoyl, n-C16:1) + CMP in the cytoplasm. Phosphatidylserine syntase (n-C16:1) (EC 2.7.8.8), encoded by fig|222.441.peg.6510.
- H+ + Phosphatidylserine (dihexadec-9-enoyl, n-C16:1) → Phosphatidylethanolamine (dihexadec-9enoyl, n-C16:1) + CO2 in the cytoplasm. Phosphatidylserine decarboxylase (n-C16:1) (EC 4.1.1.65), encoded by fig|222.441.peg.3859.
- 2 S-Adenosyl-L-methionine + Phosphatidylethanolamine (dihexadec-9enoyl, n-C16:1) → 2 H+ + Cyclopropane phosphatidylethanolamine (dihexadec-9,10-cyclo-anoyl, n-C16:0 cyclo) + 2 S-Adenosyl-L-homocysteine in the cytoplasm. Cyclopropane fatty acid synthase (Phosphatidylethanolamine, n-C16:0) (EC 2.1.1.79), encoded by fig|222.441.peg.4579 or fig|222.441.peg.5656 or fig|222.441.peg.1977.
- CDP-1,2-dihexadec-9-enoylglycerol + Glycerol 3-phosphate → H+ + Phosphatidylglycerophosphate (dihexadec-9-enoyl, n-C16:1) + CMP in the cytoplasm. Phosphatidylglycerol synthase (n-C16:1) (EC 2.7.8.5), encoded by fig|222.441.peg.5585.
- Phosphatidylglycerophosphate (dihexadec-9-enoyl, n-C16:1) + H2O → Phosphatidylglycerol (dihexadec-9-enoyl, n-C16:1) + Phosphate in the cytoplasm. Phosphatidylglycerol phosphate phosphatase (n-C16:1) (EC 3.1.3.27), encoded by fig|222.441.peg.1896.
- Phosphatidylglycerol (dihexadec-9-enoyl, n-C16:1) + 2 S-Adenosyl-L-methionine → 2 H+ + 2 S-Adenosyl-L-homocysteine + Cyclopropane phosphatidylglycerol (dihexadec-9,10-cyclo-anoyl, n-C16:0 cyclo) in the cytoplasm. Cyclopropane fatty acid synthase (Phosphatidylglycerol, n-C16:0) (EC 2.1.1.79), encoded by fig|222.441.peg.4579 or fig|222.441.peg.5656 or fig|222.441.peg.1977.
- Glycerol 3-phosphate + Dodecanoyl-ACP (n-C12:0ACP) → 1-dodecanoyl-sn-glycerol 3-phosphate + Acyl carrier protein in the cytoplasm. Glycerol-3-phosphate acyltransferase (C12:0) (EC 2.3.1.15), encoded by fig|222.441.peg.6287.
- Dodecanoyl-ACP (n-C12:0ACP) + 1-dodecanoyl-sn-glycerol 3-phosphate → 1,2-didodecanoyl-sn-glycerol 3-phosphate + Acyl carrier protein in the cytoplasm. 1-tetradecanoyl-sn-glycerol 3-phosphate O-acyltransferase (n-C12:0) (EC 2.3.1.51), encoded by fig|222.441.peg.263 or fig|222.441.peg.6816.
- H+ + CTP + 1,2-didodecanoyl-sn-glycerol 3-phosphate → CDP-1,2-didodecanoylglycerol + Diphosphate in the cytoplasm. CDP-diacylglycerol synthetase (n-C12:0) (EC 2.7.7.41), encoded by fig|222.441.peg.3318.
- CDP-1,2-didodecanoylglycerol + Glycerol 3-phosphate → H+ + CMP + Phosphatidylglycerophosphate (didodecanoyl, n-C12:0) in the cytoplasm. Phosphatidylglycerol synthase (n-C12:0) (EC 2.7.8.5), encoded by fig|222.441.peg.5585.
- H2O + Phosphatidylglycerophosphate (didodecanoyl, n-C12:0) → Phosphate + Phosphatidylglycerol (didodecanoyl, n-C12:0) in the cytoplasm. Phosphatidylglycerol phosphate phosphatase (n-C14:0) (EC 3.1.3.27), encoded by fig|222.441.peg.1896.
- CDP-1,2-didodecanoylglycerol + L-Serine → H+ + Phosphatidylserine (didodecanoyl, n-C12:0) + CMP in the cytoplasm. Phosphatidylserine syntase (n-C12:0) (EC 2.7.8.8), encoded by fig|222.441.peg.6510.
- H+ + Phosphatidylserine (didodecanoyl, n-C12:0) → Phosphatidylethanolamine (didodecanoyl, n-C12:0) + CO2 in the cytoplasm. Phosphatidylserine decarboxylase (n-C12:0) (EC 4.1.1.65), encoded by fig|222.441.peg.3859.
- Glycerol 3-phosphate + Dodecanoly-phosphate (n-C12:0) → H+ + Phosphate + 1-dodecanoyl-sn-glycerol 3-phosphate in the cytoplasm. Acyl-phosphate:glycerol-3-phosphate acyltransferase (C12:0), encoded by fig|222.441.peg.4052.
- Glycerol 3-phosphate + Octadecanoyl-phosphate (n-C18:0) → H+ + Phosphate + 1-octadecanoyl-sn-glycerol 3-phosphate in the cytoplasm. Acyl-phosphate:glycerol-3-phosphate acyltransferase (C18:0), encoded by fig|222.441.peg.4052.
- Octadecanoyl-ACP (n-C18:0ACP) + 1-octadecanoyl-sn-glycerol 3-phosphate → 1,2-dioctadecanoyl-sn-glycerol 3-phosphate + Acyl carrier protein in the cytoplasm. 1-octadecanoyl-sn-glycerol 3-phosphate O-acyltransferase (n-C18:0) (EC 2.3.1.51), encoded by fig|222.441.peg.263 or fig|222.441.peg.6816.
- H+ + CTP + 1,2-dioctadecanoyl-sn-glycerol 3-phosphate → CDP-1,2-dioctadecanoylglycerol + Diphosphate in the cytoplasm. CDP-diacylglycerol synthetase (n-C18:0) (EC 2.7.7.41), encoded by fig|222.441.peg.3318.
- L-Serine + CDP-1,2-dioctadecanoylglycerol → H+ + Phosphatidylserine (dioctadecanoyl, n-C18:0) + CMP in the cytoplasm. Phosphatidylserine syntase (n-C18:0) (EC 2.7.8.8), encoded by fig|222.441.peg.6510.
- H+ + Phosphatidylserine (dioctadecanoyl, n-C18:0) → Phosphatidylethanolamine (dioctadecanoyl, n-C18:0) + CO2 in the cytoplasm. Phosphatidylserine decarboxylase (n-C18:0) (EC 4.1.1.65), encoded by fig|222.441.peg.3859.
- Glycerol 3-phosphate + Hexadecanoyl-phosphate (n-C16:1) → H+ + Phosphate + 1-hexadec-9-enoyl-sn-glycerol 3-phosphate in the cytoplasm. Acyl-phosphate:glycerol-3-phosphate acyltransferase (C16:1), encoded by fig|222.441.peg.4052.
- Glycerol 3-phosphate + Hexadecanoyl-phosphate (n-C16:0) → H+ + 1-hexadecanoyl-sn-glycerol 3-phosphate + Phosphate in the cytoplasm. Acyl-phosphate:glycerol-3-phosphate acyltransferase (C16:0), encoded by fig|222.441.peg.4052.
- Glycerol 3-phosphate + Octadecanoyl-phosphate (n-C18:1) → 1-octadec-11-enoyl-sn-glycerol 3-phosphate + H+ + Phosphate in the cytoplasm. Acyl-phosphate:glycerol-3-phosphate acyltransferase (C18:1), encoded by fig|222.441.peg.4052.
- Glycerol 3-phosphate + Tetradecanoyl-phosphate (n-C14:1) → H+ + Phosphate + 1-tetradec-7-enoyl-sn-glycerol 3-phosphate in the cytoplasm. Acyl-phosphate:glycerol-3-phosphate acyltransferase (C14:1), encoded by fig|222.441.peg.4052.
- Glycerol 3-phosphate + Tetradecanoyl-phosphate (n-C14:0) → H+ + Phosphate + 1-tetradecanoyl-sn-glycerol 3-phosphate in the cytoplasm. Acyl-phosphate:glycerol-3-phosphate acyltransferase (C14:0), encoded by fig|222.441.peg.4052.
- Glycerol 3-phosphate + Octadecanoyl-ACP (n-C18:0ACP) → 1-octadecanoyl-sn-glycerol 3-phosphate + Acyl carrier protein in the cytoplasm. Glycerol-3-phosphate acyltransferase (C18:0) (EC 2.3.1.15), encoded by fig|222.441.peg.4052.
- H2O + Sn-Glycero-3-phospho-1-inositol → H+ + Glycerol 3-phosphate + Myo-Inositol in the cytoplasm. Glycerophosphodiester phosphodiesterase (Glycerophosphoinositol) (EC 3.1.4.44), encoded by fig|222.441.peg.4038.
- H2O + Sn-Glycero-3-phosphocholine → H+ + Choline + Glycerol 3-phosphate in the periplasm. Glycerophosphodiester phosphodiesterase (Glycerophosphocholine) (EC 3.1.4.46, 3.1.4.2), encoded by fig|222.441.peg.4038.
- H2O + Glycerophosphoserine → H+ + L-Serine + Glycerol 3-phosphate in the periplasm. Glycerophosphodiester phosphodiesterase (Glycerophosphoserine) (EC 3.1.4.46), encoded by fig|222.441.peg.4038.
- Glycerophosphoglycerol + H2O → H+ + Glycerol 3-phosphate + Glycerol in the cytoplasm. Glycerophosphodiester phosphodiesterase (Glycerophosphoglycerol) (EC 3.1.4.46), encoded by fig|222.441.peg.4038.
- H2O + 2-Acyl-sn-glycero-3-phosphoethanolamine (n-C18:0) → H+ + Octadecanoate (n-C18:0) + Sn-Glycero-3-phosphoethanolamine in the cytoplasm. Lysophospholipase L2 (2-acylglycerophosphoethanolamine, n-C18:0) (EC 3.1.1.5), encoded by fig|222.441.peg.437.
- Sn-Glycero-3-phosphoethanolamine + H2O → H+ + Glycerol 3-phosphate + Ethanolamine in the cytoplasm. Glycerophosphodiester phosphodiesterase (Glycerophosphoethanolamine) (EC 3.1.4.46, 3.1.4.2), encoded by fig|222.441.peg.4038.
- Octadecanoate (n-C18:0) + 2-Acyl-sn-glycero-3-phosphoglycerol (n-C18:0) + ATP → Diphosphate + Phosphatidylglycerol (dioctadecanoyl, n-C18:0) + AMP in the cytoplasm. 2-acyl-glycerophospho-glycerol acyltransferase (n-C18:0), encoded by fig|222.441.peg.285.
- Octadecanoate (n-C18:0) + ATP + 2-Acyl-sn-glycero-3-phosphoethanolamine (n-C18:0) → Diphosphate + Phosphatidylethanolamine (dioctadecanoyl, n-C18:0) + AMP in the cytoplasm. 2-acyl-glycerophospho-ethanolamine acyltransferase (n-C18:0) (EC 2.3.1.40), encoded by fig|222.441.peg.6871 or fig|222.441.peg.5307 or fig|222.441.peg.5627 or fig|222.441.peg.4329 or fig|222.441.peg.2410 or fig|222.441.peg.285.
- Applipoprotein + Phosphatidylethanolamine (dihexadecanoyl, n-C16:0) → Lipoprotein + 2-Acyl-sn-glycero-3-phosphoethanolamine (n-C16:0) in the periplasm. Apolipoprotein N-acyltransferase (phosphatidylethanolamine, periplasm), encoded by fig|222.441.peg.2278.
- H2O + Phosphatidylglycerophosphate (ditetradecanoyl, n-C14:0) → Phosphatidylglycerol (ditetradecanoyl, n-C14:0) + Phosphate in the periplasm. Phosphatidylglycerol phosphate phosphatase (periplasm, n-C14:0), encoded by fig|222.441.peg.1896.
- 2 Phosphatidylglycerol (ditetradecanoyl, n-C14:0) ⇌ Cardiolipin (tetratetradecanoyl, n-C14:0) + Glycerol in the periplasm. Cardiolipin synthase (periplasmic, n-C14:0), encoded by fig|222.441.peg.3677 or fig|222.441.peg.1150 or fig|222.441.peg.5484.
- 2 Phosphatidylglycerol (dioctadecanoyl, n-C18:0) ⇌ Glycerol + Cardiolipin (tetraoctadecanoyl, n-C18:0) in the periplasm. Cardiolipin synthase (periplasmic, n-C18:0), encoded by fig|222.441.peg.3677.
- 2 Phosphatidylglycerol (dioctadec-11-enoyl, n-C18:1) ⇌ Glycerol + Cardiolipin (tetraoctadec-11-enoyl, n-C18:1) in the periplasm. Cardiolipin synthase (periplasmic, n-C18:1), encoded by fig|222.441.peg.3677 or fig|222.441.peg.5484.
- 2 Phosphatidylglycerol (didodecanoyl, n-C12:0) ⇌ Cardiolipin (tetradodecanoyl, n-C12:0) + Glycerol in the periplasm. Cardiolipin synthase (periplasmic, n-C12:0), encoded by fig|222.441.peg.3677.
- 2 Phosphatidylglycerol (dihexadecanoyl, n-C16:0) ⇌ Glycerol + Cardiolipin (tetrahexadecanoyl, n-C16:0) in the periplasm. Cardiolipin synthase (periplasmic, n-C16:0), encoded by fig|222.441.peg.3677.
- 2 Phosphatidylglycerol (ditetradec-7-enoyl, n-C14:1) ⇌ Cardiolipin (tetratetradec-7-enoyl, n-C14:1) + Glycerol in the periplasm. Cardiolipin synthase (periplasmic, n-C14:1), encoded by fig|222.441.peg.3677 or fig|222.441.peg.1150 or fig|222.441.peg.5484.
- 2 Phosphatidylglycerol (dihexadec-9-enoyl, n-C16:1) ⇌ Glycerol + Cardiolipin (tetrahexadec-9-enoyl, n-C16:1) in the periplasm. Cardiolipin synthase (periplasmic, n-C16:1), no gene assigned.
- H2O + Cardiolipin (tetrahexadec-9-enoyl, n-C16:1) → H+ + 1,2-dihexadec-9-enoyl-sn-glycerol 3-phosphate + Phosphatidylglycerol (dihexadec-9-enoyl, n-C16:1) in the periplasm. Cardiolipin hydrolase (periplasm, n-C16:1), no gene assigned.
- H2O + Phosphatidylglycerophosphate (ditetradec-7-enoyl, n-C14:1) → Phosphatidylglycerol (ditetradec-7-enoyl, n-C14:1) + Phosphate in the periplasm. Phosphatidylglycerol phosphate phosphatase (periplasm, n-C14:1), encoded by fig|222.441.peg.1896.
- H2O + Phosphatidylglycerol (ditetradec-7-enoyl, n-C14:1) → H+ + Tetradecenoate (n-C14:1) + 1-Acyl-sn-glycero-3-phosphoglycerol (n-C14:1) in the periplasm. Phospholipase A2 (phosphatidylglycerol, n-C14:1) (periplasm), encoded by fig|222.441.peg.5543.
- H2O + 1-Acyl-sn-glycero-3-phosphoglycerol (n-C14:1) → H+ + Tetradecenoate (n-C14:1) + Glycerophosphoglycerol in the periplasm. Lysophospholipase L1 (2-acylglycerophosphoglycerol, n-C14:1) (periplasm), encoded by fig|222.441.peg.4033.

Subsystem: Glycerophospholipid metabolism